A KEGG organism pathway
Organism: Pseudomonas aeruginosa PA1R (Prokaryotes > Bacteria > other Gammaproteobacteria > Pseudomonas)
Genes are placed on KEGG's reference pathway by orthology. The organism may not use every step.

Genes
* PA1R_gp1333: Endonuclease III [K10773; EC 3.2.2.-, 4.2.99.18]
* PA1R_gp4242: Uracil-DNA glycosylase, family 1 [K03648; EC 3.2.2.27]
* PA1R_gp3076: A/G-specific adenine glycosylase [K03575; EC 3.2.2.31]
* PA1R_gp1899: DNA-3-methyladenine glycosylase II [K03652; EC 3.2.2.21]
* PA1R_gp3868: Formamidopyrimidine-DNA glycosylase [K10563; EC 3.2.2.23, 4.2.99.18]
* PA1R_gp5266: DNA-3-methyladenine glycosylase II [K01247; EC 3.2.2.21]
* PA1R_gp3521: DNA-3-methyladenine glycosylase [K01246; EC 3.2.2.20]
* PA1R_gp0340: Exodeoxyribonuclease III [K01142; EC 3.1.11.2]
* PA1R_gp2063: Exodeoxyribonuclease III [K01142; EC 3.1.11.2]
* PA1R_gp3263: Exodeoxyribonuclease III [K01142; EC 3.1.11.2]
* PA1R_gp3427: DNA polymerase I [K02335; EC 2.7.7.7]
* PA1R_gp1581: Single-stranded-DNA-specific exonuclease RecJ [K07462; EC 3.1.-.-]
* PA1R_gp5111: DNA ligase [K01972; EC 6.5.1.2]

This pathway is Base excision repair - Pseudomonas aeruginosa PA1R.
KEGG pathway paer03410
Class: Genetic Information Processing > Replication and repair
